Bacteroides_SEED_model (itsamit/Type-2-diabetes): Arginine and proline metabolism
Organism: an organism or community that the file does not name
17 reactions and 12 genes.
The model file names no subsystems; reactions are grouped by the subsystem or pathway that their identifiers have in BiGG, VMH, KEGG or MetaCyc, so a group may be only a fragment of its pathway.

1. ATP:L-glutamate 5-phosphotransferase, EC 2.7.2.11
   ATP + L-Glutamate <=> ADP + L-Glutamyl 5-phosphate  (cytosol_0)
   Genes: fig|6666666.865181.peg.1233

2. L glutamate 5 semialdehyde NADP plus 5 oxidoreductase phosphorylating, EC 1.2.1.41
   NADPH + H+ + L-Glutamyl 5-phosphate => NADP + Phosphate + L-Glutamate5-semialdehyde  (cytosol_0)
   Genes: fig|6666666.865181.peg.1246

3. L-glutamate 5-semialdehyde dehydratase (spontaneous)
   L-Glutamate5-semialdehyde => H2O + H+ + 1-Pyrroline-5-carboxylate  (cytosol_0)
   Genes: unknown gene

4. L-Proline:NADP+ 5-oxidoreductase, EC 1.5.1.2
   NADP + L-Proline <=> NADPH + 2 H+ + 1-Pyrroline-5-carboxylate  (cytosol_0)
   Genes: fig|6666666.865181.peg.1230

5. L-Proline:NAD+ 5-oxidoreductase, EC 1.5.1.2
   NAD + L-Proline <=> NADH + 2 H+ + 1-Pyrroline-5-carboxylate  (cytosol_0)
   Genes: fig|6666666.865181.peg.1230

6. L-Ornithine:2-oxo-acid aminotransferase, EC 2.6.1.13
   L-Glutamate5-semialdehyde + L-Glutamate => Ornithine + 2-Oxoglutarate  (cytosol_0)
   Genes: unknown gene

7. L ornithine carboxy lyase putrescine forming, EC 4.1.1.17
   Ornithine + H+ => CO2 + Putrescine  (cytosol_0)
   Genes: fig|6666666.865181.peg.207

8. Carbamoyl-phosphate:L-ornithine carbamoyltransferase, EC 2.1.3.3
   Ornithine + Carbamoylphosphate <=> Phosphate + H+ + Citrulline  (cytosol_0)

9. Creatinine iminohydrolase, EC 3.5.4.1, 3.5.4.21
   H2O + H+ + Creatinine <=> NH3 + N-Methylhydantoin  (cytosol_0)
   Genes: fig|6666666.865181.peg.2782

10. 1-Pyrroline-4-hydroxy-2-carboxylate aminohydrolase (decyclizing), EC 3.5.4.22
   NH3 + 2,5-Dioxopentanoate => H2O + H+ + 1-Pyrroline-4-hydroxy-2-carboxylate  (cytosol_0)
   Genes: fig|6666666.865181.peg.1723

11. carbamoyl-phosphate:N2-succinyl-L-ornithine carbamoyltransferase, EC 2.1.3.11
   H+ + Carbamoylphosphate + N2-Succinyl-L-ornithine <=> Phosphate + N-Succinyl-L-citrulline  (cytosol_0)
   Genes: fig|6666666.865181.peg.1247

12. gamma-glutamyl-gamma aminobutyric acid dehydrogenase, EC 1.2.1.-
   H2O + NADP + gamma-glutamyl-gamma-butyraldehyde => NADPH + 2 H+ + gamma-Glutamyl-GABA  (cytosol_0)
   Genes: fig|6666666.865181.peg.1936

13. L arginine carboxy lyase agmatine forming, EC 4.1.1.19
   L-Arginine + H+ => CO2 + Agmatine  (cytosol_0)
   Genes: fig|6666666.865181.peg.2831

14. Agmatine iminohydrolase, EC 3.5.3.12
   H2O + Agmatine => NH3 + N-Carbamoylputrescine  (cytosol_0)
   Genes: fig|6666666.865181.peg.1052

15. carbamoyl-phosphate:N2-acetyl-L-ornithine carbamoyltransferase, EC 2.1.3.9
   Carbamoylphosphate + N-Acetylornithine => Phosphate + H+ + N-Acetyl-L-citrulline  (cytosol_0)
   Genes: fig|6666666.865181.peg.516

16. 4-aminobutanal:NAD+ 1-oxidoreductase, EC 1.2.1.-, 1.2.1.19, 1.2.1.3
   H2O + NAD + 4-Aminobutanal => NADH + 2 H+ + GABA  (cytosol_0)
   Genes: fig|6666666.865181.peg.2189 or fig|6666666.865181.peg.1936

17. rxn05126, EC 1.2.1.-
   H2O + NAD + gamma-glutamyl-gamma-butyraldehyde => NADH + 2 H+ + gamma-Glutamyl-GABA  (cytosol_0)
   Genes: fig|6666666.865181.peg.1936

Genes: fig|6666666.865181.peg.1233, fig|6666666.865181.peg.2782, fig|6666666.865181.peg.207, fig|6666666.865181.peg.1723, fig|6666666.865181.peg.1247, fig|6666666.865181.peg.1936, fig|6666666.865181.peg.2831, fig|6666666.865181.peg.1230, fig|6666666.865181.peg.516, fig|6666666.865181.peg.2189, fig|6666666.865181.peg.1246, fig|6666666.865181.peg.1052